Bacteroides fragilis YCH46 (cgj-tang/MAMBO_MCMC_run): Starch and sucrose metabolism
Organism: Bacteroides fragilis YCH46
15 reactions and 19 genes.
The model file names no subsystems; reactions are grouped by the subsystem or pathway that their identifiers have in BiGG, VMH, KEGG or MetaCyc, so a group may be only a fragment of its pathway.

1. alpha-amylase, extracellular (strch1 -> strch2), EC 3.2.1.1
   8 H2O + starch, structure 1 (1,6-{7[1,4-Glc], 4[1,4-Glc]}) → 8 D-glucose + starch, structure 2 (1,6-{2[1,4-Glc], [1,4-Glc]})  (extracellular)

2. oligo-1,6-glucosidase (strch2 ->strch3), extracellular, EC 3.2.1.10
   H2O + starch, structure 2 (1,6-{2[1,4-Glc], [1,4-Glc]}) → D-glucose + Maltose  (extracellular)

3. alpha-amylase, extracellular (glygn2 -> glygn4), EC 3.2.1.1
   glycogen, structure 2 (glycogenin-1,6-{7[1,4-Glc], 4[1,4-Glc]}) + 8 H2O → 8 D-glucose + glycogen, structure 4 (glycogenin-1,6-{2[1,4-Glc], [1,4-Glc]})  (extracellular)

4. oligo-1,6-glucosidase (glygn4 -> glygn5), extracellular, EC 3.2.1.10
   glycogen, structure 4 (glycogenin-1,6-{2[1,4-Glc], [1,4-Glc]}) + H2O → D-glucose + glycogen, structure 5 (glycogenin-2[1,4-Glc])  (extracellular)

5. glucoamylase, extracellular (glygn5 -> malt), EC 3.2.1.3
   glycogen, structure 5 (glycogenin-2[1,4-Glc]) + H2O → Tyr-194 of apo-glycogenin protein (primer for glycogen synthesis) + Maltose  (extracellular)

6. Amylopectin hydrolysis
   Amylopectin, 900 repeat units + 299 H2O → 300 maltotriose  (extracellular)

7. 1,4-beta-D-Glucan glucohydrolase, EC 3.2.1.21
   cellobiose + H2O → 2 D-glucose  (cytosol)
   Genes: 6666666.58861.peg.997 or 6666666.58861.peg.3152 or 6666666.58861.peg.900 or 6666666.58861.peg.3157 or 6666666.58861.peg.389 or 6666666.58861.peg.891

8. beta-glucosidase (methyl-alpha-D-glucoside), EC 3.2.1.21
   H2O + alpha-Methyl-D-glucoside ⇌ D-glucose + methanol  (cytosol)
   Genes: 6666666.58861.peg.997 or 6666666.58861.peg.3152 or 6666666.58861.peg.900 or 6666666.58861.peg.3157 or 6666666.58861.peg.389 or 6666666.58861.peg.891

9. beta-glucosidase, EC 3.2.1.21
   H2O + beta-Methylglucoside ⇌ D-glucose + methanol  (cytosol)
   Genes: 6666666.58861.peg.997 or 6666666.58861.peg.3152 or 6666666.58861.peg.900 or 6666666.58861.peg.3157 or 6666666.58861.peg.389 or 6666666.58861.peg.891

10. Maltose phosphorylase, EC 2.4.1.8
   Maltose + phosphate ⇌ beta D-Glucose 1-phosphate + D-glucose  (cytosol)
   Genes: 6666666.58861.peg.3417 and 6666666.58861.peg.3417

11. alpha,alpha-Trehalose:orthophosphate beta-D-glucosyltransferase, EC 2.4.1.64
   phosphate + Trehalose ⇌ beta D-Glucose 1-phosphate + D-glucose  (cytosol)
   Genes: 6666666.58861.peg.3417 and 6666666.58861.peg.3417

12. 1,4-beta-D-Glucan glucohydrolase, reversible, EC 3.2.1.21
   cellobiose + H2O ⇌ 2 beta D-glucose  (cytosol)
   Genes: 6666666.58861.peg.997 or 6666666.58861.peg.3152 or 6666666.58861.peg.900 or 6666666.58861.peg.3157 or 6666666.58861.peg.389 or 6666666.58861.peg.891 or 6666666.58861.peg.4515 or 6666666.58861.peg.447 or 6666666.58861.peg.446

13. Glycogen phosphorylase, EC 2.4.1.1
   Glycogen + H+ + phosphate ⇌ D-Glucose 1-phosphate + glycogen(n-1)  (cytosol)
   Genes: 6666666.58861.peg.2808

14. Glucose-1-phosphate cytidylyltransferase (EC 2.7.7.33)
   CTP + D-Glucose 1-phosphate + H+ ⇌ CDPglucose + Diphosphate  (cytosol)
   Genes: 6666666.58861.peg.1599

15. alpha-glucosidase, EC 3.2.1.20
   H2O + Maltose → 2 D-glucose  (cytosol)
   Genes: 6666666.58861.peg.4125 or 6666666.58861.peg.3607 or 6666666.58861.peg.1376 or 6666666.58861.peg.608 or 6666666.58861.peg.1455 or 6666666.58861.peg.1198 or 6666666.58861.peg.1302

Genes: 6666666.58861.peg.997, 6666666.58861.peg.3152, 6666666.58861.peg.900, 6666666.58861.peg.3157, 6666666.58861.peg.389, 6666666.58861.peg.891, 6666666.58861.peg.4515, 6666666.58861.peg.447, 6666666.58861.peg.446, 6666666.58861.peg.1599, 6666666.58861.peg.2808, 6666666.58861.peg.4125, 6666666.58861.peg.3607, 6666666.58861.peg.1376, 6666666.58861.peg.608, 6666666.58861.peg.1455, 6666666.58861.peg.1198, 6666666.58861.peg.1302, 6666666.58861.peg.3417